A KEGG organism pathway
Organism: Rhodococcus sp. RDE2 (Prokaryotes > Bacteria > Actinomycetota > Rhodococcus)
The steps and any description are KEGG's general ones. This genome's genes are matched to them by orthology.
Only part of this genome's gene assignments is listed here.

## Reactions
* gamma-Oxalocrotonate => 2-Hydroxy-2,4-pentadienoate. gamma-Oxalocrotonate <=> 2-Hydroxy-2,4-pentadienoate + CO2 (R02602, EC 4.1.1.77). Catalysed by 2-oxo-3-hexenedioate decarboxylase: RDE2_45270.

Name of this pathway: Dioxin degradation - Rhodococcus sp. RDE2
KEGG pathway rhrd00621
Class: Metabolism > Xenobiotics biodegradation and metabolism

Dioxins and dioxin-like compounds, including PCDDs, PCDFs and PCBs, are persistent organic pollutants (POPs) that are resistant to environmental degradation. However, POPs can be degraded by certain microorganisms with acquisition of a novel set of enzymes, such as biphenyl degradation by Paraburkholderia xenovorans LB400 involving four novel enzymes encoded in operon-like structures. DDT, another POP, and carbazol are also known to be degraded in similar pathways.
